One subsystem of blankName (saracardoso/Metabolic_Models), a genome-scale metabolic model of Homo sapiens: 4034 reactions and 586 genes (part 9 of 20).

- (10Z)-heptadecenoic acid [extracellular] → (10Z)-heptadecenoic acid [cytosol]. MAR00240, encoded by SLC27A6 or FABP3 or SLC27A1 or CD36 or SLC27A3 or FABP2 or FABP1 or FABP7 or FABP5 or SLC27A4 or FABP6 or FABP4 or FABP12 or FABP9. Closed in the default model.
- (10Z)-heptadecenoic acid [cytosol] + ATP [cytosol] + H2O [cytosol] → (10Z)-heptadecenoic acid [extracellular] + ADP [cytosol] + H+ [cytosol] + Pi [cytosol]. MAR00243, encoded by ABCA1.
- (11Z,14Z)-eicosadienoic acid [extracellular] → (11Z,14Z)-eicosadienoic acid [cytosol]. MAR00428, encoded by SLC27A6 or FABP3 or SLC27A1 or CD36 or SLC27A3 or FABP2 or FABP1 or FABP7 or FABP5 or SLC27A4 or FABP6 or FABP4 or FABP12 or FABP9.
- (11Z,14Z)-eicosadienoic acid [cytosol] + ATP [cytosol] + H2O [cytosol] → (11Z,14Z)-eicosadienoic acid [extracellular] + ADP [cytosol] + H+ [cytosol] + Pi [cytosol]. MAR00431, encoded by ABCA1. Closed in the default model.
- (11Z,14Z,17Z)-eicosatrienoic acid [extracellular] → (11Z,14Z,17Z)-eicosatrienoic acid [cytosol]. MAR00380, encoded by SLC27A6 or FABP3 or SLC27A1 or CD36 or SLC27A3 or FABP2 or FABP1 or FABP7 or FABP5 or SLC27A4 or FABP6 or FABP4 or FABP12 or FABP9.
- (11Z,14Z,17Z)-eicosatrienoic acid [cytosol] + ATP [cytosol] + H2O [cytosol] → (11Z,14Z,17Z)-eicosatrienoic acid [extracellular] + ADP [cytosol] + H+ [cytosol] + Pi [cytosol]. MAR00383, encoded by ABCA1. Closed in the default model.
- (13Z)-eicosenoic acid [extracellular] → (13Z)-eicosenoic acid [cytosol]. MAR00288, encoded by SLC27A6 or FABP3 or SLC27A1 or CD36 or SLC27A3 or FABP2 or FABP1 or FABP7 or FABP5 or SLC27A4 or FABP6 or FABP4 or FABP12 or FABP9.
- (13Z)-eicosenoic acid [cytosol] + ATP [cytosol] + H2O [cytosol] → (13Z)-eicosenoic acid [extracellular] + ADP [cytosol] + H+ [cytosol] + Pi [cytosol]. MAR00291, encoded by ABCA1. Closed in the default model.
- (13Z)-octadecenoic acid [extracellular] → (13Z)-octadecenoic acid [cytosol]. MAR00254, encoded by SLC27A6 or FABP3 or SLC27A1 or CD36 or SLC27A3 or FABP2 or FABP1 or FABP7 or FABP5 or SLC27A4 or FABP6 or FABP4 or FABP12 or FABP9. Closed in the default model.
- (13Z)-octadecenoic acid [cytosol] + ATP [cytosol] + H2O [cytosol] → (13Z)-octadecenoic acid [extracellular] + ADP [cytosol] + H+ [cytosol] + Pi [cytosol]. MAR00257, encoded by ABCA1. Closed in the default model.
- (13Z,16Z)-docosadienoic acid [extracellular] → (13Z,16Z)-docosadienoic acid [cytosol]. MAR00432, encoded by SLC27A6 or FABP3 or SLC27A1 or CD36 or SLC27A3 or FABP2 or FABP1 or FABP7 or FABP5 or SLC27A4 or FABP6 or FABP4 or FABP12 or FABP9.
- (13Z,16Z)-docosadienoic acid [cytosol] + ATP [cytosol] + H2O [cytosol] → (13Z,16Z)-docosadienoic acid [extracellular] + ADP [cytosol] + H+ [cytosol] + Pi [cytosol]. MAR00435, encoded by ABCA1. Closed in the default model.
- (4Z,7Z,10Z,13Z,16Z)-DPA [extracellular] → (4Z,7Z,10Z,13Z,16Z)-DPA [cytosol]. MAR00424, encoded by SLC27A6 or FABP3 or SLC27A1 or CD36 or SLC27A3 or FABP2 or FABP1 or FABP7 or FABP5 or SLC27A4 or FABP6 or FABP4 or FABP12 or FABP9. Closed in the default model.
- (4Z,7Z,10Z,13Z,16Z)-DPA [cytosol] + ATP [cytosol] + H2O [cytosol] → (4Z,7Z,10Z,13Z,16Z)-DPA [extracellular] + ADP [cytosol] + H+ [cytosol] + Pi [cytosol]. MAR00427, encoded by ABCA1. Closed in the default model.
- (6Z,9Z)-octadecadienoic acid [extracellular] → (6Z,9Z)-octadecadienoic acid [cytosol]. MAR00274, encoded by SLC27A6 or FABP3 or SLC27A1 or CD36 or SLC27A3 or FABP2 or FABP1 or FABP7 or FABP5 or SLC27A4 or FABP6 or FABP4 or FABP12 or FABP9. Closed in the default model.
- (6Z,9Z)-octadecadienoic acid [cytosol] + ATP [cytosol] + H2O [cytosol] → (6Z,9Z)-octadecadienoic acid [extracellular] + ADP [cytosol] + H+ [cytosol] + Pi [cytosol]. MAR00277, encoded by ABCA1. Closed in the default model.
- (6Z,9Z,12Z,15Z,18Z)-TPA [extracellular] → (6Z,9Z,12Z,15Z,18Z)-TPA [cytosol]. MAR00420, encoded by SLC27A6 or FABP3 or SLC27A1 or CD36 or SLC27A3 or FABP2 or FABP1 or FABP7 or FABP5 or SLC27A4 or FABP6 or FABP4 or FABP12 or FABP9.
- (6Z,9Z,12Z,15Z,18Z)-TPA [cytosol] + ATP [cytosol] + H2O [cytosol] → (6Z,9Z,12Z,15Z,18Z)-TPA [extracellular] + ADP [cytosol] + H+ [cytosol] + Pi [cytosol]. MAR00423, encoded by ABCA1. Closed in the default model.
- (6Z,9Z,12Z,15Z,18Z,21Z)-THA [extracellular] → (6Z,9Z,12Z,15Z,18Z,21Z)-THA [cytosol]. MAR00372, encoded by SLC27A6 or FABP3 or SLC27A1 or CD36 or SLC27A3 or FABP2 or FABP1 or FABP7 or FABP5 or SLC27A4 or FABP6 or FABP4 or FABP12 or FABP9.
- (6Z,9Z,12Z,15Z,18Z,21Z)-THA [cytosol] + ATP [cytosol] + H2O [cytosol] → (6Z,9Z,12Z,15Z,18Z,21Z)-THA [extracellular] + ADP [cytosol] + H+ [cytosol] + Pi [cytosol]. MAR00375, encoded by ABCA1. Closed in the default model.
- (7Z)-octadecenoic acid [extracellular] → (7Z)-octadecenoic acid [cytosol]. MAR00270, encoded by SLC27A6 or FABP3 or SLC27A1 or CD36 or SLC27A3 or FABP2 or FABP1 or FABP7 or FABP5 or SLC27A4 or FABP6 or FABP4 or FABP12 or FABP9. Closed in the default model.
- (7Z)-octadecenoic acid [cytosol] + ATP [cytosol] + H2O [cytosol] → (7Z)-octadecenoic acid [extracellular] + ADP [cytosol] + H+ [cytosol] + Pi [cytosol]. MAR00273, encoded by ABCA1. Closed in the default model.
- (7Z)-tetradecenoic acid [extracellular] → (7Z)-tetradecenoic acid [cytosol]. MAR00203, encoded by SLC27A6 or FABP3 or SLC27A1 or CD36 or SLC27A3 or FABP2 or FABP1 or FABP7 or FABP5 or SLC27A4 or FABP6 or FABP4 or FABP12 or FABP9. Closed in the default model.
- (7Z)-tetradecenoic acid [cytosol] + ATP [cytosol] + H2O [cytosol] → (7Z)-tetradecenoic acid [extracellular] + ADP [cytosol] + H+ [cytosol] + Pi [cytosol]. MAR00207, encoded by ABCA1.
- (9E)-tetradecenoic acid [extracellular] → (9E)-tetradecenoic acid [cytosol]. MAR00199, encoded by SLC27A6 or FABP3 or SLC27A1 or CD36 or SLC27A3 or FABP2 or FABP1 or FABP7 or FABP5 or SLC27A4 or FABP6 or FABP4 or FABP12 or FABP9. Closed in the default model.
- (9E)-tetradecenoic acid [cytosol] + ATP [cytosol] + H2O [cytosol] → (9E)-tetradecenoic acid [extracellular] + ADP [cytosol] + H+ [cytosol] + Pi [cytosol]. MAR00202, encoded by ABCA1. Closed in the default model.
- (9Z,12Z,15Z,18Z)-TTA [extracellular] → (9Z,12Z,15Z,18Z)-TTA [cytosol]. MAR00416, encoded by SLC27A6 or FABP3 or SLC27A1 or CD36 or SLC27A3 or FABP2 or FABP1 or FABP7 or FABP5 or SLC27A4 or FABP6 or FABP4 or FABP12 or FABP9.
- (9Z,12Z,15Z,18Z)-TTA [cytosol] + ATP [cytosol] + H2O [cytosol] → (9Z,12Z,15Z,18Z)-TTA [extracellular] + ADP [cytosol] + H+ [cytosol] + Pi [cytosol]. MAR00419, encoded by ABCA1. Closed in the default model.
- (9Z,12Z,15Z,18Z,21Z)-TPA [extracellular] → (9Z,12Z,15Z,18Z,21Z)-TPA [cytosol]. MAR00368, encoded by SLC27A6 or FABP3 or SLC27A1 or CD36 or SLC27A3 or FABP2 or FABP1 or FABP7 or FABP5 or SLC27A4 or FABP6 or FABP4 or FABP12 or FABP9.
- (9Z,12Z,15Z,18Z,21Z)-TPA [cytosol] + ATP [cytosol] + H2O [cytosol] → (9Z,12Z,15Z,18Z,21Z)-TPA [extracellular] + ADP [cytosol] + H+ [cytosol] + Pi [cytosol]. MAR00371, encoded by ABCA1. Closed in the default model.
- 10,13,16,19-docosatetraenoic acid [extracellular] → 10,13,16,19-docosatetraenoic acid [cytosol]. MAR00388, encoded by SLC27A6 or FABP3 or SLC27A1 or CD36 or SLC27A3 or FABP2 or FABP1 or FABP7 or FABP5 or SLC27A4 or FABP6 or FABP4 or FABP12 or FABP9.
- 10,13,16,19-docosatetraenoic acid [cytosol] + ATP [cytosol] + H2O [cytosol] → 10,13,16,19-docosatetraenoic acid [extracellular] + ADP [cytosol] + H+ [cytosol] + Pi [cytosol]. MAR00391, encoded by ABCA1. Closed in the default model.
- 10,13,16-docosatriynoic acid [extracellular] → 10,13,16-docosatriynoic acid [cytosol]. MAR00436, encoded by SLC27A6 or FABP3 or SLC27A1 or CD36 or SLC27A3 or FABP2 or FABP1 or FABP7 or FABP5 or SLC27A4 or FABP6 or FABP4 or FABP12 or FABP9.
- 10,13,16-docosatriynoic acid [cytosol] + ATP [cytosol] + H2O [cytosol] → 10,13,16-docosatriynoic acid [extracellular] + ADP [cytosol] + H+ [cytosol] + Pi [cytosol]. MAR00439, encoded by ABCA1. Closed in the default model.
- 12,15,18,21-tetracosatetraenoic acid [extracellular] → 12,15,18,21-tetracosatetraenoic acid [cytosol]. MAR00392, encoded by SLC27A6 or FABP3 or SLC27A1 or CD36 or SLC27A3 or FABP2 or FABP1 or FABP7 or FABP5 or SLC27A4 or FABP6 or FABP4 or FABP12 or FABP9. Closed in the default model.
- 12,15,18,21-tetracosatetraenoic acid [cytosol] + ATP [cytosol] + H2O [cytosol] → 12,15,18,21-tetracosatetraenoic acid [extracellular] + ADP [cytosol] + H+ [cytosol] + Pi [cytosol]. MAR00395, encoded by ABCA1.
- 13,16,19-docosatrienoic acid [extracellular] → 13,16,19-docosatrienoic acid [cytosol]. MAR00384, encoded by SLC27A6 or FABP3 or SLC27A1 or CD36 or SLC27A3 or FABP2 or FABP1 or FABP7 or FABP5 or SLC27A4 or FABP6 or FABP4 or FABP12 or FABP9.
- 13,16,19-docosatrienoic acid [cytosol] + ATP [cytosol] + H2O [cytosol] → 13,16,19-docosatrienoic acid [extracellular] + ADP [cytosol] + H+ [cytosol] + Pi [cytosol]. MAR00387, encoded by ABCA1. Closed in the default model.
- 7-palmitoleic acid [extracellular] → 7-palmitoleic acid [cytosol]. MAR00232, encoded by SLC27A6 or FABP3 or SLC27A1 or CD36 or SLC27A3 or FABP2 or FABP1 or FABP7 or FABP5 or SLC27A4 or FABP6 or FABP4 or FABP12 or FABP9. Closed in the default model.
- 7-palmitoleic acid [cytosol] + ATP [cytosol] + H2O [cytosol] → 7-palmitoleic acid [extracellular] + ADP [cytosol] + H+ [cytosol] + Pi [cytosol]. MAR00235, encoded by ABCA1. Closed in the default model.
- 8,11-eicosadienoic acid [extracellular] → 8,11-eicosadienoic acid [cytosol]. MAR00300, encoded by SLC27A6 or FABP3 or SLC27A1 or CD36 or SLC27A3 or FABP2 or FABP1 or FABP7 or FABP5 or SLC27A4 or FABP6 or FABP4 or FABP12 or FABP9.
- 8,11-eicosadienoic acid [cytosol] + ATP [cytosol] + H2O [cytosol] → 8,11-eicosadienoic acid [extracellular] + ADP [cytosol] + H+ [cytosol] + Pi [cytosol]. MAR00303, encoded by ABCA1. Closed in the default model.
- 9-eicosenoic acid [extracellular] → 9-eicosenoic acid [cytosol]. MAR00296, encoded by SLC27A6 or FABP3 or SLC27A1 or CD36 or SLC27A3 or FABP2 or FABP1 or FABP7 or FABP5 or SLC27A4 or FABP6 or FABP4 or FABP12 or FABP9.
- 9-eicosenoic acid [cytosol] + ATP [cytosol] + H2O [cytosol] → 9-eicosenoic acid [extracellular] + ADP [cytosol] + H+ [cytosol] + Pi [cytosol]. MAR00299, encoded by ABCA1. Closed in the default model.
- 9-heptadecylenic acid [extracellular] → 9-heptadecylenic acid [cytosol]. MAR00244, encoded by SLC27A6 or FABP3 or SLC27A1 or CD36 or SLC27A3 or FABP2 or FABP1 or FABP7 or FABP5 or SLC27A4 or FABP6 or FABP4 or FABP12 or FABP9. Closed in the default model.
- 9-heptadecylenic acid [cytosol] + ATP [cytosol] + H2O [cytosol] → 9-heptadecylenic acid [extracellular] + ADP [cytosol] + H+ [cytosol] + Pi [cytosol]. MAR00247, encoded by ABCA1.
- adrenic acid [extracellular] → adrenic acid [cytosol]. MAR00412, encoded by SLC27A6 or FABP3 or SLC27A1 or CD36 or SLC27A3 or FABP2 or FABP1 or FABP7 or FABP5 or SLC27A4 or FABP6 or FABP4 or FABP12 or FABP9. Closed in the default model.
- adrenic acid [cytosol] + ATP [cytosol] + H2O [cytosol] → ADP [cytosol] + adrenic acid [extracellular] + H+ [cytosol] + Pi [cytosol]. MAR00415, encoded by ABCA1.
- adrenic acid [extracellular] + Na+ [extracellular] → adrenic acid [cytosol] + Na+ [cytosol]. MAR08944 (EC 6.2.1.-), encoded by SLC27A6 or SLC27A1 or SLC27A3 or SLC27A4. Closed in the default model.
- behenic acid [extracellular] → behenic acid [cytosol]. MAR00312, encoded by SLC27A6 or FABP3 or SLC27A1 or CD36 or SLC27A3 or FABP2 or FABP1 or FABP7 or FABP5 or SLC27A4 or FABP6 or FABP4 or FABP12 or FABP9.
- ATP [cytosol] + behenic acid [cytosol] + H2O [cytosol] → ADP [cytosol] + behenic acid [extracellular] + H+ [cytosol] + Pi [cytosol]. MAR00317, encoded by ABCA1. Closed in the default model.
- cerotic acid [extracellular] → cerotic acid [cytosol]. MAR00340, encoded by SLC27A6 or FABP3 or SLC27A1 or CD36 or SLC27A3 or FABP2 or FABP1 or FABP7 or FABP5 or SLC27A4 or FABP6 or FABP4 or FABP12 or FABP9.
- ATP [cytosol] + cerotic acid [cytosol] + H2O [cytosol] → ADP [cytosol] + cerotic acid [extracellular] + H+ [cytosol] + Pi [cytosol]. MAR00343, encoded by ABCA1. Closed in the default model.
- cis-cetoleic acid [extracellular] → cis-cetoleic acid [cytosol]. MAR00322, encoded by SLC27A6 or FABP3 or SLC27A1 or CD36 or SLC27A3 or FABP2 or FABP1 or FABP7 or FABP5 or SLC27A4 or FABP6 or FABP4 or FABP12 or FABP9.
- ATP [cytosol] + cis-cetoleic acid [cytosol] + H2O [cytosol] → ADP [cytosol] + cis-cetoleic acid [extracellular] + H+ [cytosol] + Pi [cytosol]. MAR00325, encoded by ABCA1. Closed in the default model.
- cis-erucic acid [extracellular] → cis-erucic acid [cytosol]. MAR00318, encoded by SLC27A6 or FABP3 or SLC27A1 or CD36 or SLC27A3 or FABP2 or FABP1 or FABP7 or FABP5 or SLC27A4 or FABP6 or FABP4 or FABP12 or FABP9.
- ATP [cytosol] + cis-erucic acid [cytosol] + H2O [cytosol] → ADP [cytosol] + cis-erucic acid [extracellular] + H+ [cytosol] + Pi [cytosol]. MAR00321, encoded by ABCA1. Closed in the default model.
- cis-gondoic acid [extracellular] → cis-gondoic acid [cytosol]. MAR00292, encoded by SLC27A6 or FABP3 or SLC27A1 or CD36 or SLC27A3 or FABP2 or FABP1 or FABP7 or FABP5 or SLC27A4 or FABP6 or FABP4 or FABP12 or FABP9.
- ATP [cytosol] + cis-gondoic acid [cytosol] + H2O [cytosol] → ADP [cytosol] + cis-gondoic acid [extracellular] + H+ [cytosol] + Pi [cytosol]. MAR00295, encoded by ABCA1. Closed in the default model.
- ATP [cytosol] + cis-gondoic acid [extracellular] + H2O [cytosol] → ADP [cytosol] + cis-gondoic acid [cytosol] + H+ [cytosol] + Pi [cytosol]. Transport of 11-Cis-Eicosenoate, Active, encoded by SLC27A5 or SLC27A6 or SLC27A1 or SLC27A2 or SLC27A3 or SLC27A4. PMID 16868315, 17901542, 16357361, 17495600. Closed in the default model.
- cis-vaccenic acid [extracellular] → cis-vaccenic acid [cytosol]. MAR00258, encoded by SLC27A6 or FABP3 or SLC27A1 or CD36 or SLC27A3 or FABP2 or FABP1 or FABP7 or FABP5 or SLC27A4 or FABP6 or FABP4 or FABP12 or FABP9. Closed in the default model.
- ATP [cytosol] + cis-vaccenic acid [cytosol] + H2O [cytosol] → ADP [cytosol] + cis-vaccenic acid [extracellular] + H+ [cytosol] + Pi [cytosol]. MAR00261, encoded by ABCA1.
- DHA [extracellular] → DHA [cytosol]. MAR00376, encoded by SLC27A6 or FABP3 or SLC27A1 or CD36 or SLC27A3 or FABP2 or FABP1 or FABP7 or FABP5 or SLC27A4 or FABP6 or FABP4 or FABP12 or FABP9.
- ATP [cytosol] + DHA [cytosol] + H2O [cytosol] → ADP [cytosol] + DHA [extracellular] + H+ [cytosol] + Pi [cytosol]. MAR00379, encoded by ABCA1. Closed in the default model.
- DHA [extracellular] + Na+ [extracellular] → DHA [cytosol] + Na+ [cytosol]. MAR08945 (EC 6.2.1.-), encoded by SLC27A6 or SLC27A1 or SLC27A3 or SLC27A4. Closed in the default model.
- DPA [extracellular] → DPA [cytosol]. MAR00364, encoded by SLC27A6 or FABP3 or SLC27A1 or CD36 or SLC27A3 or FABP2 or FABP1 or FABP7 or FABP5 or SLC27A4 or FABP6 or FABP4 or FABP12 or FABP9.
- ATP [cytosol] + DPA [cytosol] + H2O [cytosol] → ADP [cytosol] + DPA [extracellular] + H+ [cytosol] + Pi [cytosol]. MAR00367, encoded by ABCA1. Closed in the default model.
- eicosanoate [extracellular] → eicosanoate [cytosol]. MAR00282, encoded by SLC27A6 or FABP3 or SLC27A1 or CD36 or SLC27A3 or FABP2 or FABP1 or FABP7 or FABP5 or SLC27A4 or FABP6 or FABP4 or FABP12 or FABP9. Closed in the default model.
- ATP [cytosol] + eicosanoate [cytosol] + H2O [cytosol] → ADP [cytosol] + eicosanoate [extracellular] + H+ [cytosol] + Pi [cytosol]. MAR00287, encoded by ABCA1.
- eicosanoate [extracellular] + Na+ [extracellular] → eicosanoate [cytosol] + Na+ [cytosol]. MAR08942 (EC 6.2.1.-), encoded by SLC27A6 or SLC27A1 or SLC27A3 or SLC27A4. Closed in the default model.
- ATP [cytosol] + CoA [cytosol] + eicosanoate [extracellular] → AMP [cytosol] + eicosanoyl-CoA [cytosol] + PPi [cytosol]. Uptake of Arachidate, no gene assigned. PMID 10518211, 20086080, 12856180, 26635907. Closed in the default model.
- eicosanoyl-CoA [cytosol] ⇌ eicosanoyl-CoA [peroxisome]. Fatty Acid Intracellular Transport, no gene assigned.
- elaidate [extracellular] → elaidate [cytosol]. MAR00266, encoded by SLC27A6 or FABP3 or SLC27A1 or CD36 or SLC27A3 or FABP2 or FABP1 or FABP7 or FABP5 or SLC27A4 or FABP6 or FABP4 or FABP12 or FABP9. PMID 12856180, 12883891, 11023036, 1554704, 18021224, 4553030, 793184, 8725559, 8781017, 12739169. Closed in the default model.
- ATP [cytosol] + elaidate [cytosol] + H2O [cytosol] → ADP [cytosol] + elaidate [extracellular] + H+ [cytosol] + Pi [cytosol]. MAR00269, encoded by ABCA1. PMID 16858612.
- EPA [extracellular] → EPA [cytosol]. MAR00360, encoded by SLC27A6 or FABP3 or SLC27A1 or CD36 or SLC27A3 or FABP2 or FABP1 or FABP7 or FABP5 or SLC27A4 or FABP6 or FABP4 or FABP12 or FABP9.
- ATP [cytosol] + EPA [cytosol] + H2O [cytosol] → ADP [cytosol] + EPA [extracellular] + H+ [cytosol] + Pi [cytosol]. MAR00363, encoded by ABCA1. Closed in the default model.
- EPA [cytosol] ⇌ EPA [peroxisome]. MAR02575, no gene assigned.
- EPA [cytosol] ⇌ EPA [nucleus]. MAR02564, no gene assigned.
- EPA + H+ + NADPH + O2 → (18R)-HEPE + H2O + NADP+ in the cytosol. MAR02585 (EC 1.14.99.1), encoded by PTGS2 or PTGS1.
- (18R)-HEPE [cytosol] + ATP [cytosol] + H2O [cytosol] → ADP [cytosol] + H+ [cytosol] + Pi [cytosol] + (18R)-HEPE [extracellular]. Transport (ATP-Dependent) into Extracellular Space (EC 3.6.3.44), encoded by ABCC1 or ABCC4. PMID 18353444, 23945567.
- EPA [cytosol] → EPA [endoplasmic reticulum]. MAR02569, no gene assigned. Closed in the default model.
- henicosanoic acid [extracellular] → henicosanoic acid [cytosol]. MAR00308, encoded by SLC27A6 or FABP3 or SLC27A1 or CD36 or SLC27A3 or FABP2 or FABP1 or FABP7 or FABP5 or SLC27A4 or FABP6 or FABP4 or FABP12 or FABP9.
- ATP [cytosol] + H2O [cytosol] + henicosanoic acid [cytosol] → ADP [cytosol] + H+ [cytosol] + henicosanoic acid [extracellular] + Pi [cytosol]. MAR00311, encoded by ABCA1. Closed in the default model.
- lauric acid [extracellular] → lauric acid [cytosol]. MAR00187, encoded by SLC27A6 or FABP3 or SLC27A1 or CD36 or SLC27A3 or FABP2 or FABP1 or FABP7 or FABP5 or SLC27A4 or FABP6 or FABP4 or FABP12 or FABP9. PMID 12856180, 12883891, 11023036, 1554704, 18021224, 4553030, 793184, 8725559, 8781017, 12739169. Closed in the default model.
- ATP [cytosol] + H2O [cytosol] + lauric acid [cytosol] → ADP [cytosol] + H+ [cytosol] + lauric acid [extracellular] + Pi [cytosol]. MAR00190, encoded by CA12 or CA2 or CA9 or CA14 or CA6 or CA1 or NAE1 or CA3 or ABCA1 or AP1G1 or CA4 or CA7 or CA5B or CA5A or CA8 or CA13. PMID 16858612.
- lignocerate [extracellular] → lignocerate [cytosol]. MAR00330, encoded by SLC27A6 or FABP3 or SLC27A1 or CD36 or SLC27A3 or FABP2 or FABP1 or FABP7 or FABP5 or SLC27A4 or FABP6 or FABP4 or FABP12 or FABP9. PMID 12856180, 12883891, 11023036, 1554704, 18021224, 4553030, 793184, 8725559, 8781017, 12739169. Closed in the default model.
- ATP [cytosol] + H2O [cytosol] + lignocerate [cytosol] → ADP [cytosol] + H+ [cytosol] + lignocerate [extracellular] + Pi [cytosol]. MAR00335, encoded by ABCA1. PMID 16858612. Closed in the default model.
- lignocerate [extracellular] + Na+ [extracellular] → lignocerate [cytosol] + Na+ [cytosol]. MAR08946 (EC 6.2.1.-), encoded by SLC27A6 or SLC27A1 or SLC27A3 or SLC27A4. Closed in the default model.
- ATP [cytosol] + CoA [cytosol] + lignocerate [extracellular] → AMP [cytosol] + PPi [cytosol] + tetracosanoyl-CoA [cytosol]. Lignocerate Transport by FATP, encoded by SLC27A1 or SLC27A2.
- tetracosanoyl-CoA [cytosol] → tetracosanoyl-CoA [peroxisome]. MAR03019, encoded by ABCD1. Closed in the default model.
- ATP [cytosol] + H2O [cytosol] + tetracosanoyl-CoA [cytosol] → ADP [cytosol] + H+ [cytosol] + Pi [cytosol] + tetracosanoyl-CoA [peroxisome]. Transport of Lignocericyl Coenzyme A from Cytosol to Peroxisome., encoded by ABCD1 and ABCD2. PMID 17039367, 11248239, 18854420.
- linoleate [extracellular] → linoleate [cytosol]. MAR00396, encoded by SLC27A6 or FABP3 or SLC27A1 or CD36 or SLC27A3 or FABP2 or FABP1 or FABP7 or FABP5 or SLC27A4 or FABP6 or FABP4 or FABP12 or FABP9. PMID 12883891, 12856180, 11023036, 1554704, 18021224, 4553030, 793184, 8725559, 8781017, 12739169. Closed in the default model.
- ATP [cytosol] + H2O [cytosol] + linoleate [cytosol] → ADP [cytosol] + H+ [cytosol] + linoleate [extracellular] + Pi [cytosol]. MAR00399, encoded by ABCA1. PMID 16858612.
- ATP [cytosol] + CoA [cytosol] + linoleate [extracellular] → AMP [cytosol] + linoleoyl-CoA [cytosol] + PPi [cytosol]. Uptake of Linoleic Acid, encoded by SLC27A4. PMID 10518211, 20086080, 12856180, 26635907. Closed in the default model.
- ATP [cytosol] + H2O [cytosol] + linoleoyl-CoA [cytosol] → ADP [cytosol] + H+ [cytosol] + linoleoyl-CoA [peroxisome] + Pi [cytosol]. MAR03013, encoded by IDH3G or PDZD4 or ABCD1 or SLC6A8 or PNCK or DUSP9 or SSR4 or SRPK3 or BCAP31 or PLXNB3 or L1CAM. PMID 18619829.
- linoleoyl-CoA [cytosol] → linoleoyl-CoA [endoplasmic reticulum]. Transport Reaction (EC 2.3.1.15), no gene assigned. PMID 17466261. Closed in the default model.
- margaric acid [extracellular] → margaric acid [cytosol]. MAR00236, encoded by SLC27A6 or FABP3 or SLC27A1 or CD36 or SLC27A3 or FABP2 or FABP1 or FABP7 or FABP5 or SLC27A4 or FABP6 or FABP4 or FABP12 or FABP9.
- ATP [cytosol] + H2O [cytosol] + margaric acid [cytosol] → ADP [cytosol] + H+ [cytosol] + margaric acid [extracellular] + Pi [cytosol]. MAR00239, encoded by ABCA1. Closed in the default model.
- mead acid [extracellular] → mead acid [cytosol]. MAR00304, encoded by SLC27A6 or FABP3 or SLC27A1 or CD36 or SLC27A3 or FABP2 or FABP1 or FABP7 or FABP5 or SLC27A4 or FABP6 or FABP4 or FABP12 or FABP9.
- ATP [cytosol] + H2O [cytosol] + mead acid [cytosol] → ADP [cytosol] + H+ [cytosol] + mead acid [extracellular] + Pi [cytosol]. MAR00307, encoded by ABCA1. Closed in the default model.
- myristic acid [extracellular] → myristic acid [cytosol]. MAR00195, encoded by SLC27A6 or FABP3 or SLC27A1 or CD36 or SLC27A3 or FABP2 or FABP1 or FABP7 or FABP5 or SLC27A4 or FABP6 or FABP4 or FABP12 or FABP9. PMID 12856180, 12883891, 11023036, 1554704, 18021224, 4553030, 793184, 8725559, 8781017, 12739169. Closed in the default model.
- ATP [cytosol] + H2O [cytosol] + myristic acid [cytosol] → ADP [cytosol] + H+ [cytosol] + myristic acid [extracellular] + Pi [cytosol]. MAR00198, encoded by ABCA1. PMID 16858612.
- ATP [cytosol] + CoA [cytosol] + myristic acid [extracellular] → AMP [cytosol] + myristoyl-CoA [cytosol] + PPi [cytosol]. Uptake of Hexadecanoate, no gene assigned. PMID 10518211, 20086080, 12856180, 26635907. Closed in the default model.
- SMCFA-blood-pool → 0.125 butyrate + 0.125 decanoic acid + 0.125 heptylic acid + 0.125 hexanoic acid + 0.125 nonanoic acid + 0.125 octanoic acid + 0.125 undecylic acid + 0.125 valeric acid in the extracellular. MAR00017, no gene assigned. Closed in the default model.
- decanoic acid [extracellular] → decanoic acid [cytosol]. MAR00179, encoded by SLC27A6 or FABP3 or SLC27A1 or CD36 or SLC27A3 or FABP2 or FABP1 or FABP7 or FABP5 or SLC27A4 or FABP6 or FABP4 or FABP12 or FABP9. PMID 12856180, 12883891, 11023036, 1554704, 18021224, 4553030, 793184, 8725559, 8781017, 12739169. Closed in the default model.
- ATP [cytosol] + decanoic acid [cytosol] + H2O [cytosol] → ADP [cytosol] + decanoic acid [extracellular] + H+ [cytosol] + Pi [cytosol]. ATP-Binding Cassette (ABC) Tcdb:3.A.1.211.1 (EC 1.3.1.27), encoded by ABCA1. PMID 16858612.
- heptylic acid [extracellular] → heptylic acid [cytosol]. MAR00170, encoded by SLC27A6 or FABP3 or SLC27A1 or CD36 or SLC27A3 or FABP2 or FABP1 or FABP7 or FABP5 or SLC27A4 or FABP6 or FABP4 or FABP12 or FABP9. Closed in the default model.
- hexanoic acid [extracellular] ⇌ hexanoic acid [cytosol]. MAR00167, encoded by SLC27A6 or FABP3 or SLC27A1 or CD36 or SLC27A3 or FABP2 or FABP1 or FABP7 or FABP5 or SLC27A4 or FABP6 or FABP4 or FABP12 or FABP9.
- nonanoic acid [extracellular] ⇌ nonanoic acid [cytosol]. MAR00176, encoded by SLC27A6 or FABP3 or SLC27A1 or CD36 or SLC27A3 or FABP2 or FABP1 or FABP7 or FABP5 or SLC27A4 or FABP6 or FABP4 or FABP12 or FABP9.
- octanoic acid [extracellular] ⇌ octanoic acid [cytosol]. MAR00173, encoded by SLC27A6 or FABP3 or SLC27A1 or CD36 or SLC27A3 or FABP2 or FABP1 or FABP7 or FABP5 or SLC27A4 or FABP6 or FABP4 or FABP12 or FABP9.
- undecylic acid [extracellular] → undecylic acid [cytosol]. MAR00183, encoded by SLC27A6 or FABP3 or SLC27A1 or CD36 or SLC27A3 or FABP2 or FABP1 or FABP7 or FABP5 or SLC27A4 or FABP6 or FABP4 or FABP12 or FABP9. Closed in the default model.
- valeric acid [extracellular] ⇌ valeric acid [cytosol]. MAR00164, encoded by SLC27A6 or FABP3 or SLC27A1 or CD36 or SLC27A3 or FABP2 or FABP1 or FABP7 or FABP5 or SLC27A4 or FABP6 or FABP4 or FABP12 or FABP9.
- phytanic acid [extracellular] → phytanic acid [cytosol]. MAR00440, no gene assigned.
- phytanic acid [cytosol] → phytanic acid [peroxisome]. MAR03478, no gene assigned.
- ATP [cytosol] + bile-PC pool [cytosol] + H2O [cytosol] → ADP [cytosol] + bile-PC pool [extracellular] + H+ [cytosol] + Pi [cytosol]. MAR00470, encoded by ABCB4. PMID 12663868, 16622704, 17404808.
- glucosylceramide pool [cytosol] ⇌ glucosylceramide pool [extracellular]. MAR00770, encoded by GLTP.
- ATP [Golgi apparatus] + glucosylceramide pool [extracellular] + H2O [Golgi apparatus] → ADP [Golgi apparatus] + glucosylceramide pool [Golgi apparatus] + H+ [Golgi apparatus] + Pi [Golgi apparatus]. Endocytosis of Glucosylceramide, no gene assigned. Closed in the default model.
- glucosylceramide pool [cytosol] ⇌ glucosylceramide pool [Golgi apparatus]. MAR08146, encoded by CERT1.
- glucosylceramide pool [Golgi apparatus] → glucosylceramide pool [extracellular]. Vesicle Transport of Glucosylceramide from Golgi to Extracellular, no gene assigned. Closed in the default model.
- ATP [lysosome] + glucosylceramide pool [extracellular] + H2O [lysosome] → ADP [lysosome] + glucosylceramide pool [lysosome] + H+ [lysosome] + Pi [lysosome]. Endocytosis of Glucosylceramide, no gene assigned. Closed in the default model.
- sphingosine-1-phosphate [cytosol] → sphingosine-1-phosphate [extracellular]. MAR00782, no gene assigned. Closed in the default model.
- D-lactate [extracellular] + H+ [extracellular] → D-lactate [cytosol] + H+ [cytosol]. MAR03858, encoded by SLC16A8 or SLC16A6 or SLC16A7 or SLC16A3 or SLC16A1 or SLC16A4 or SLC16A5.
- D-lactate [cytosol] + H+ [cytosol] ⇌ D-lactate [mitochondria] + H+ [mitochondria]. MAR08513, encoded by SLC16A1.
- O2- [cytosol] → O2- [extracellular]. MAR03959, no gene assigned. Closed in the default model.
- ATP + H2O → ADP + H+ + Pi in the cytosol. MAR03964, no gene assigned. Closed in the default model.
- pyridoxal [cytosol] ⇌ pyridoxal [extracellular]. MAR04062, no gene assigned. PMID 14977409, 4469603.
- pyridoxal-phosphate [cytosol] ⇌ pyridoxal-phosphate [extracellular]. MAR04063, no gene assigned. PMID 14977409.
- xanthurenate [cytosol] ⇌ xanthurenate [extracellular]. MAR04249, no gene assigned. PMID 18124509, 6027578.
- methylimidazoleacetic acid [cytosol] ⇌ methylimidazoleacetic acid [extracellular]. MAR04432, no gene assigned.
- adenine [cytosol] → adenine [extracellular]. MAR04847, encoded by SLC29A2. PMID 12838422, 168203, 3728675, 8438778, 12006583, 14747464, 16595656, 17187757, 17279066, 6778226, 7479738, 7419607, 1260500. Closed in the default model.
- hypoxanthine [cytosol] ⇌ hypoxanthine [extracellular]. MAR04848, encoded by SLC29A2. PMID 12838422, 168203, 3728675, 8438778, 12006583, 14747464, 16595656, 17187757, 17279066, 6778226, 7479738, 7419607, 1260500.
- NH3 [cytosol] → NH3 [extracellular]. MAR04873, encoded by RHAG. PMID 3888072. Closed in the default model.
- uracil [cytosol] ⇌ uracil [extracellular]. MAR04882, encoded by SLC29A2. PMID 12838422, 168203, 3728675, 8438778, 12006583, 14747464, 16595656, 17187757, 17279066, 6778226, 7479738, 7419607, 1260500.
- H2O [cytosol] → H2O [extracellular]. MAR04885, encoded by AQP6 or SLC5A1 or AQP8 or AQP10 or AQP5 or AQP7 or AQP3 or AQP2 or AQP4 or AQP1 or AQP7B. PMID 3888072, 4684694. Closed in the default model.
- O2 [cytosol] ⇌ O2 [extracellular]. MAR04896, no gene assigned.
- 3 Na+ [extracellular] + Pi [extracellular] → 3 Na+ [cytosol] + Pi [cytosol]. MAR04910, encoded by SLC17A2 or SLC17A3 or SLC17A1 or SLC34A1 or SLC17A4 or SLC34A2. PMID 12750889, 12759754, 12806205, 12811560. Closed in the default model.
- 3 Na+ [extracellular] + 2 Pi [extracellular] → 3 Na+ [cytosol] + 2 Pi [cytosol]. MAR04911, encoded by SLC20A1 or SLC20A2.
- 2 Na+ [extracellular] + Pi [extracellular] → 2 Na+ [cytosol] + Pi [cytosol]. MAR04912, encoded by SLC20A1 or SLC20A2 or SLC34A3. Closed in the default model.
- CO2 [cytosol] ⇌ CO2 [extracellular]. MAR04919, no gene assigned. PMID 3888072, 911815.
- 3 Na+ [extracellular] + succinate [extracellular] → 3 Na+ [cytosol] + succinate [cytosol]. MAR04938, encoded by SLC13A3. PMID 12739168, 12915942. Closed in the default model.
- 2 Na+ [extracellular] + succinate [extracellular] → 2 Na+ [cytosol] + succinate [cytosol]. MAR04939, encoded by SLC13A2. Closed in the default model.
- UTP [cytosol] ⇌ UTP [extracellular]. MAR04947, no gene assigned. PMID 179827, 9305892.
- acetaldehyde [cytosol] ⇌ acetaldehyde [extracellular]. MAR04948, no gene assigned.
- urea [cytosol] ⇌ urea [extracellular]. MAR04949, encoded by AQP9 or SLC14A2 or SLC14A1. PMID 10505683, 10747366, 11546670, 12571750, 12856182, 8514890, 9124577.
- nicotinamide [cytosol] ⇌ nicotinamide [extracellular]. MAR04969, no gene assigned. PMID 17928533.
- thymine [cytosol] ⇌ thymine [extracellular]. MAR04980, encoded by SLC29A2. PMID 12838422, 168203, 3728675, 8438778, 12006583, 14747464, 16595656, 17187757, 17279066, 6778226, 7479738, 7419607, 1260500.
- guanine [cytosol] → guanine [extracellular]. MAR04985, encoded by SLC29A2. PMID 12838422, 168203, 3728675, 8438778, 12006583, 14747464, 16595656, 17187757, 17279066, 6778226, 7479738, 7419607, 1260500. Closed in the default model.
- H2S [cytosol] ⇌ H2S [extracellular]. MAR04990, no gene assigned.
- pyridoxine [cytosol] ⇌ pyridoxine [extracellular]. MAR04993, no gene assigned. PMID 14977409.
- spermidine [cytosol] ⇌ spermidine [extracellular]. MAR04994, encoded by SLC22A1. PMID 1526979.
- glucosamine [extracellular] → glucosamine [cytosol]. MAR04996, encoded by SLC2A1 or SLC2A2 or SLC2A4. PMID 12750891.
- ethanol [cytosol] ⇌ ethanol [extracellular]. MAR05000, no gene assigned.
- ribitol [cytosol] ⇌ ribitol [extracellular]. MAR05002, no gene assigned. PMID 15234337.
- bilirubin [extracellular] + Na+ [extracellular] → bilirubin [cytosol] + Na+ [cytosol]. MAR05005, encoded by CP. PMID 11023036, 1554704, 18021224, 4553030, 8725559. Closed in the default model.
- NO [cytosol] ⇌ NO [extracellular]. MAR05009, no gene assigned.
- pyridoxamine [cytosol] ⇌ pyridoxamine [extracellular]. MAR05010, no gene assigned. PMID 14977409.
- methylglyoxal [cytosol] ⇌ methylglyoxal [extracellular]. MAR05011, no gene assigned.
- D-3-amino-isobutanoate [cytosol] → D-3-amino-isobutanoate [extracellular]. MAR05020, no gene assigned.
- NH4+ [cytosol] ⇌ NH4+ [extracellular]. MAR05023, encoded by RHAG.
- albumin [cytosol] → albumin [extracellular]. MAR05198, no gene assigned. PMID 15843442, 2396980, 3578517, 9160046. Closed in the default model.
- albumin [extracellular] → albumin [lysosome]. MAR05197, no gene assigned. PMID 15843442, 2396980, 3578517, 9160046. Closed in the default model.
- antichymotrypsin [cytosol] → antichymotrypsin [extracellular]. MAR05200, no gene assigned. Closed in the default model.
- antichymotrypsin [extracellular] → antichymotrypsin [lysosome]. MAR05199, no gene assigned. Closed in the default model.
- antitrypsin [cytosol] ⇌ antitrypsin [extracellular]. MAR05202, no gene assigned. PMID 12023832, 15843442, 2396980, 3578517, 7544533, 9160046.
- antitrypsin [extracellular] → antitrypsin [lysosome]. MAR05201, no gene assigned. PMID 12023832, 15843442, 2396980, 3578517, 7544533, 9160046. Closed in the default model.
- apoA1 [cytosol] ⇌ apoA1 [extracellular]. MAR05206, no gene assigned. PMID 15976321, 16680030.
- apoA1 [extracellular] → apoA1 [lysosome]. MAR05204, no gene assigned. PMID 12006608. Closed in the default model.
- fibrinogen [cytosol] → fibrinogen [extracellular]. MAR05213, no gene assigned. PMID 10766195, 11460506, 18676163, 2695254. Closed in the default model.
- fibrinogen [extracellular] → fibrinogen [lysosome]. MAR05212, no gene assigned. PMID 10766195, 11460506, 18676163, 2695254. Closed in the default model.
- haptoglobin [cytosol] → haptoglobin [extracellular]. MAR05215, no gene assigned. Closed in the default model.
- haptoglobin [extracellular] → haptoglobin [lysosome]. MAR05214, no gene assigned. Closed in the default model.
- plasminogen [cytosol] → plasminogen [extracellular]. MAR05216, no gene assigned. Closed in the default model.
- plasminogen [extracellular] → plasminogen [lysosome]. MAR05217, no gene assigned. Closed in the default model.
- prothrombin [cytosol] → prothrombin [extracellular]. MAR05219, no gene assigned. Closed in the default model.
- prothrombin [extracellular] → prothrombin [lysosome]. MAR05218, no gene assigned. Closed in the default model.
- MAM00186c [cytosol] ⇌ MAM00186s [extracellular]. MAR05221, no gene assigned.
- MAM00186s [extracellular] → MAM00186l [lysosome]. MAR05220, no gene assigned. Closed in the default model.
- LPL [cytosol] → LPL [extracellular]. MAR05231, no gene assigned. Closed in the default model.
- HDL remnant [extracellular] → HDL remnant [lysosome]. MAR05232, no gene assigned. Closed in the default model.
- HDL [endoplasmic reticulum] → HDL [extracellular]. MAR05236, no gene assigned.
- LDL remnant [extracellular] → LDL remnant [lysosome]. MAR05237, no gene assigned.
- LDL [endoplasmic reticulum] → LDL [extracellular]. MAR05240, no gene assigned. Closed in the default model.
- chylomicron remnant [extracellular] → chylomicron remnant [lysosome]. MAR05246, encoded by LDLR.
- ATP [cytosol] + H2O [cytosol] + K+ [extracellular] + Na+ [cytosol] → ADP [cytosol] + H+ [cytosol] + K+ [cytosol] + Na+ [extracellular] + Pi [cytosol]. MAR05295 (EC 3.6.3.9), encoded by (ATP1B4 and FXYD2 and ATP1A1) or (ATP1A2 and ATP1B2 and FXYD2) or (ATP1A2 and ATP1B3 and FXYD2) or (ATP1B4 and ATP1A3 and FXYD2) or (ATP1A3 and FXYD2 and ATP1B1) or (ATP1A3 and ATP1B2 and FXYD2) or (ATP1B3 and ATP1A3 and FXYD2) or (ATP1B4 and ATP1A4 and FXYD2) or (ATP1A4 and FXYD2 and ATP1B1) or (ATP1B2 and ATP1A4 and FXYD2) or (ATP1B3 and ATP1A4 and FXYD2) or (FXYD2 and ATP1B1 and ATP1A1) or (ATP1B2 and FXYD2 and ATP1A1) or (ATP1B3 and FXYD2 and ATP1A1) or (ATP1A2 and ATP1B4 and FXYD2) or (ATP1A2 and FXYD2 and ATP1B1). PMID 2835623, 6258180. Closed in the default model.
- methanol [cytosol] ⇌ methanol [extracellular]. MAR05296, no gene assigned.
- ATP [cytosol] ⇌ ATP [extracellular]. MAR05303, no gene assigned. PMID 10913128, 11147574, 11557556, 12269403, 14613890, 15210701, 15958381, 17124168, 179827, 18697206, 3031070, 3244197, 9305892.
- H+ [extracellular] + Pi [extracellular] → H+ [cytosol] + Pi [cytosol]. MAR05413, encoded by SLC20A1 or SLC20A2.
- ATP [cytosol] + H2O [cytosol] + 2 K+ [extracellular] + 3 Na+ [cytosol] → ADP [cytosol] + H+ [cytosol] + 2 K+ [cytosol] + 3 Na+ [extracellular] + Pi [cytosol]. MAR05429, encoded by (ATP1B4 and FXYD2 and ATP1A1) or (ATP1A2 and ATP1B2 and FXYD2) or (ATP1A2 and ATP1B3 and FXYD2) or (ATP1B4 and ATP1A3 and FXYD2) or (ATP1A3 and FXYD2 and ATP1B1) or (ATP1A3 and ATP1B2 and FXYD2) or (ATP1B3 and ATP1A3 and FXYD2) or (ATP1B4 and ATP1A4 and FXYD2) or (ATP1A4 and FXYD2 and ATP1B1) or (ATP1B2 and ATP1A4 and FXYD2) or (ATP1B3 and ATP1A4 and FXYD2) or (FXYD2 and ATP1B1 and ATP1A1) or (ATP1B2 and FXYD2 and ATP1A1) or (ATP1B3 and FXYD2 and ATP1A1) or (ATP1A2 and ATP1B4 and FXYD2) or (ATP1A2 and FXYD2 and ATP1B1). Closed in the default model.
- H+ [cytosol] + Na+ [extracellular] → H+ [extracellular] + Na+ [cytosol]. MAR05430, encoded by SLC9A3 or SLC9A1 or SLC9A2 or SLC9A5 or SLC9A4 or SLC9A9. Closed in the default model.
- K+ [cytosol] → K+ [extracellular]. MAR05433, encoded by (ABCC8 and KCNJ8) or (ABCC9 and KCNJ8) or (ABCC8 and KCNJ11) or (ABCC9 and KCNJ11). Closed in the default model.
- 2 Na+ [extracellular] + taurolithocholate [extracellular] → 2 Na+ [cytosol] + taurolithocholate [cytosol]. MAR05435, encoded by SLC10A1 or SLC10A2. PMID 11076396, 11819755, 17404808, 6384004. Closed in the default model.
- glycolithocholate [extracellular] + 2 Na+ [extracellular] → glycolithocholate [cytosol] + 2 Na+ [cytosol]. MAR05436, encoded by SLC10A1 or SLC10A2. PMID 11076396, 11819755, 17404808, 6384004. Closed in the default model.
- 2 Na+ [extracellular] + tauroursodeoxycholate [extracellular] → 2 Na+ [cytosol] + tauroursodeoxycholate [cytosol]. MAR05437, encoded by SLC10A1 or SLC10A2. PMID 11076396, 11819755, 17404808, 6384004. Closed in the default model.
- glycoursodeoxycholate [extracellular] + 2 Na+ [extracellular] → glycoursodeoxycholate [cytosol] + 2 Na+ [cytosol]. MAR05438, encoded by SLC10A1 or SLC10A2. PMID 11076396, 11819755, 17404808, 6384004. Closed in the default model.
- bilirubin [extracellular] → bilirubin [cytosol]. MAR05440, no gene assigned. PMID 12883891, 12856180, 11023036, 1554704, 18021224, 4553030, 793184, 8725559, 8781017, 12739169. Closed in the default model.
- citrate [extracellular] + H+ [extracellular] → citrate [cytosol] + H+ [cytosol]. MAR05993, no gene assigned.
- citrate [extracellular] + Na+ [extracellular] → citrate [cytosol] + Na+ [cytosol]. MAR05994, encoded by SLC13A2 or SLC13A5. Closed in the default model.
- citrate [extracellular] + 2 Na+ [extracellular] → citrate [cytosol] + 2 Na+ [cytosol]. MAR05995, encoded by SLC13A2. Closed in the default model.

Subsystem: Transport reactions